One subsystem of AGORA2 Salmonella enterica subsp enterica serovar Enteritidis str 08 0627, a genome-scale metabolic model of Salmonella enterica subsp enterica serovar Enteritidis str 08 0627, version 2.01: 406 reactions (part 2 of 2).

- Gly-Cys [extracellular space] ⇌ Gly-Cys [periplasm]. Gly-Cys diffusion extracellular to periplasm, no gene assigned.
- ATP [cytosol] + Gly-Cys [periplasm] + H2O [cytosol] → ADP [cytosol] + Gly-Cys [cytosol] + H+ [cytosol] + phosphate [cytosol]. Gly-Cys ABC transporter, periplasmatic, no gene assigned.
- Glycerol [extracellular space] ⇌ Glycerol [periplasm]. Glycerol diffusion extracellular to periplasm, no gene assigned.
- Glycerol [cytosol] ⇌ Glycerol [periplasm]. Glycerol Transport via Channel, periplasmatic, no gene assigned.
- Glycyl-L-glutamine [extracellular space] ⇌ Glycyl-L-glutamine [periplasm]. Glycyl-L-glutamine diffusion extracellular to periplasm, no gene assigned.
- ATP [cytosol] + Glycyl-L-glutamine [periplasm] + H2O [cytosol] → ADP [cytosol] + Glycyl-L-glutamine [cytosol] + H+ [cytosol] + phosphate [cytosol]. Glycyl-L-glutamine transport via ABC system, periplasmatic, no gene assigned.
- Glycyl-L-glutamate [extracellular space] ⇌ Glycyl-L-glutamate [periplasm]. Glycyl-L-glutamate diffusion extracellular to periplasm, no gene assigned.
- ATP [cytosol] + Glycyl-L-glutamate [periplasm] + H2O [cytosol] → ADP [cytosol] + Glycyl-L-glutamate [cytosol] + H+ [cytosol] + phosphate [cytosol]. Glycyl-L-glutamate transport via ABC system, periplasmatic, no gene assigned.
- Glycylleucine [extracellular space] ⇌ Glycylleucine [periplasm]. Glycylleucine diffusion extracellular to periplasm, no gene assigned.
- Glycylleucine [periplasm] + H+ [periplasm] → Glycylleucine [cytosol] + H+ [cytosol]. Transport of Glycylleucine by the Apical Pept1 Amino Acid Transporters, periplasmatic, no gene assigned.
- Glycyl-L-methionine [extracellular space] ⇌ Glycyl-L-methionine [periplasm]. Glycyl-L-methionine diffusion extracellular to periplasm, no gene assigned.
- ATP [cytosol] + Glycyl-L-methionine [periplasm] + H2O [cytosol] → ADP [cytosol] + Glycyl-L-methionine [cytosol] + H+ [cytosol] + phosphate [cytosol]. Glycyl-L-methionine transport via ABC system, periplasmatic, no gene assigned.
- Glycylphenylalanine [extracellular space] ⇌ Glycylphenylalanine [periplasm]. Glycylphenylalanine diffusion extracellular to periplasm, no gene assigned.
- ATP [cytosol] + Glycylphenylalanine [periplasm] + H2O [cytosol] → ADP [cytosol] + Glycylphenylalanine [cytosol] + H+ [cytosol] + phosphate [cytosol]. Glycyl-L-phenylalanine transport via ABC system, periplasmatic, no gene assigned.
- Glycylproline [extracellular space] ⇌ Glycylproline [periplasm]. Glycylproline diffusion extracellular to periplasm, no gene assigned.
- ATP [cytosol] + Glycylproline [periplasm] + H2O [cytosol] → ADP [cytosol] + Glycylproline [cytosol] + H+ [cytosol] + phosphate [cytosol]. Glycyl-L-proline transport via ABC system, periplasmatic, no gene assigned.
- Glycyl-L-tyrosine [extracellular space] ⇌ Glycyl-L-tyrosine [periplasm]. Glycyl-L-tyrosine diffusion extracellular to periplasm, no gene assigned.
- ATP [cytosol] + Glycyl-L-tyrosine [periplasm] + H2O [cytosol] → ADP [cytosol] + Glycyl-L-tyrosine [cytosol] + H+ [cytosol] + phosphate [cytosol]. Glycyl-L-tyrosine transport via ABC system, periplasmatic, no gene assigned.
- Glycine [extracellular space] ⇌ Glycine [periplasm]. Glycine diffusion extracellular to periplasm, no gene assigned.
- Glycine [periplasm] + H+ [periplasm] ⇌ Glycine [cytosol] + H+ [cytosol]. Glycine Reversible Transport via Proton Symport, periplasmatic, no gene assigned.
- H2O [extracellular space] ⇌ H2O [periplasm]. Water diffusion extracellular to periplasm, no gene assigned.
- H2O [periplasm] ⇌ H2O [cytosol]. H2O Transport via Diffusion, periplasmatic, no gene assigned.
- Hydrogen sulfide [extracellular space] ⇌ Hydrogen sulfide [periplasm]. Hydrogen sulfide diffusion extracellular to periplasm, no gene assigned.
- Hydrogen sulfide [periplasm] ⇌ Hydrogen sulfide [cytosol]. h2s transport (diffusion), periplasmatic, no gene assigned.
- Hexadecanoate (n-C16:0) [extracellular space] ⇌ Hexadecanoate (n-C16:0) [periplasm]. Hexadecanoate (n-C16:0) diffusion extracellular to periplasm, no gene assigned.
- H+ [periplasm] + Hexadecanoate (n-C16:0) [periplasm] → H+ [cytosol] + Hexadecanoate (n-C16:0) [cytosol]. Hexadecanoate transport via proton symport, periplasmatic, no gene assigned.
- ATP [cytosol] + H2O [cytosol] + Hg2+ [cytosol] → ADP [cytosol] + H+ [cytosol] + Hg2+ [periplasm] + phosphate [cytosol]. Mercury (Hg+2) ABC transporter, periplasmatic, no gene assigned.
- Hg2+ [extracellular space] ⇌ Hg2+ [periplasm]. Hg2+ diffusion extracellular to periplasm, no gene assigned.
- L-histidine [extracellular space] ⇌ L-histidine [periplasm]. L-histidine diffusion extracellular to periplasm, no gene assigned.
- L-histidine [cytosol] ⇌ L-histidine [periplasm]. Transport of L-Histidine by Y+ Transporter, periplasmatic, no gene assigned.
- ATP [cytosol] + H2O [cytosol] + L-histidine [periplasm] → ADP [cytosol] + H+ [cytosol] + L-histidine [cytosol] + phosphate [cytosol]. L-histidine transport via ABC system, periplasmatic (EC 3.6.3.21), no gene assigned.
- H+ [periplasm] + L-histidine [periplasm] → H+ [cytosol] + L-histidine [cytosol]. L histidine transport in via proton symport, periplasmatic, no gene assigned.
- Hypoxanthine [extracellular space] ⇌ Hypoxanthine [periplasm]. Hypoxanthine diffusion extracellular to periplasm, no gene assigned.
- Hypoxanthine [periplasm] ⇌ Hypoxanthine [cytosol]. Hypoxanthine Transport, periplasmatic, no gene assigned.
- H+ [extracellular space] ⇌ H+ [periplasm]. proton diffusion extracellular to periplasm, no gene assigned.
- L-Idonate [extracellular space] ⇌ L-Idonate [periplasm]. L-Idonate diffusion extracellular to periplasm, no gene assigned.
- H+ [periplasm] + L-Idonate [periplasm] ⇌ H+ [cytosol] + L-Idonate [cytosol]. L-idonate transport via proton symport, reversible, periplasmatic (EC 3.6.3), no gene assigned.
- L-isoleucine [extracellular space] ⇌ L-isoleucine [periplasm]. L-isoleucine diffusion extracellular to periplasm, no gene assigned.
- ATP [cytosol] + H2O [cytosol] + L-isoleucine [periplasm] → ADP [cytosol] + H+ [cytosol] + L-isoleucine [cytosol] + phosphate [cytosol]. L-isoleucine transport via ABC system, periplasmatic, no gene assigned.
- H+ [periplasm] + L-isoleucine [periplasm] ⇌ H+ [cytosol] + L-isoleucine [cytosol]. L-isoleucine reversible transport via proton symport, periplasmatic, no gene assigned.
- Isoniazid [extracellular space] ⇌ Isoniazid [periplasm]. Isoniazid diffusion extracellular to periplasm, no gene assigned.
- Isoniazid [periplasm] ⇌ Isoniazid [cytosol]. Isoniazid permease, periplasmatic, no gene assigned.
- potassium [extracellular space] ⇌ potassium [periplasm]. potassium diffusion extracellular to periplasm, no gene assigned.
- potassium [periplasm] ⇌ potassium [cytosol]. potassium transport via uniport reversible (facilitated diffusion), periplasmatic, no gene assigned.
- H+ [periplasm] + potassium [cytosol] → H+ [cytosol] + potassium [periplasm]. potassium proton antiporter irreversible, periplasmatic, no gene assigned.
- D-lactate [extracellular space] ⇌ D-lactate [periplasm]. D-lactate diffusion extracellular to periplasm, no gene assigned.
- H+ [periplasm] + D-lactate [periplasm] ⇌ H+ [cytosol] + D-lactate [cytosol]. D-Lactate Transport via Proton Symport, periplasmatic, no gene assigned.
- L-lactate [extracellular space] ⇌ L-lactate [periplasm]. L-lactate diffusion extracellular to periplasm, no gene assigned.
- H+ [periplasm] + L-lactate [periplasm] ⇌ H+ [cytosol] + L-lactate [cytosol]. L-Lactate Reversible Transport via Proton Symport, periplasmatic, no gene assigned.
- L-leucine [extracellular space] ⇌ L-leucine [periplasm]. L-leucine diffusion extracellular to periplasm, no gene assigned.
- ATP [cytosol] + H2O [cytosol] + L-leucine [periplasm] → ADP [cytosol] + H+ [cytosol] + L-leucine [cytosol] + phosphate [cytosol]. L-leucine transport via ABC system, periplasmatic, no gene assigned.
- H+ [periplasm] + L-leucine [periplasm] ⇌ H+ [cytosol] + L-leucine [cytosol]. L-leucine reversible transport via proton symport, periplasmatic, no gene assigned.
- Maltohexaose [extracellular space] ⇌ Maltohexaose [periplasm]. Maltohexaose diffusion extracellular to periplasm, no gene assigned.
- ATP [cytosol] + H2O [cytosol] + Maltohexaose [periplasm] → ADP [cytosol] + H+ [cytosol] + Maltohexaose [cytosol] + phosphate [cytosol]. maltohexaose transport via ABC system, periplasmatic, no gene assigned.
- maltotriose [extracellular space] ⇌ maltotriose [periplasm]. maltotriose diffusion extracellular to periplasm, no gene assigned.
- ATP [cytosol] + H2O [cytosol] + maltotriose [periplasm] → ADP [cytosol] + H+ [cytosol] + maltotriose [cytosol] + phosphate [cytosol]. Maltotriose transport via ABC system, periplasmatic (EC 3.6.3), no gene assigned.
- Maltose [extracellular space] ⇌ Maltose [periplasm]. Maltose diffusion extracellular to periplasm, no gene assigned.
- ATP [cytosol] + H2O [cytosol] + Maltose [periplasm] → ADP [cytosol] + H+ [cytosol] + Maltose [cytosol] + phosphate [cytosol]. maltose transport via ABC system, periplasmatic (EC 3.6.3.19), no gene assigned.
- Maltose [periplasm] + Phosphoenolpyruvate [cytosol] → Maltose 6-phosphate [cytosol] + Pyruvate [cytosol]. maltose transport via PEP:Pyr PTS, periplasmatic, no gene assigned.
- L-malate [extracellular space] ⇌ L-malate [periplasm]. (S)-malate(2-) diffusion extracellular to periplasm, no gene assigned.
- L-malate [periplasm] + Sodium [periplasm] ⇌ L-malate [cytosol] + Sodium [cytosol]. na1[c]/malate symporter, periplasmatic, no gene assigned.
- H+ [periplasm] + L-malate [periplasm] ⇌ H+ [cytosol] + L-malate [cytosol]. L-malate reversible transport via proton symport, periplasmatic, no gene assigned.
- 2 H+ [periplasm] + L-malate [periplasm] → 2 H+ [cytosol] + L-malate [cytosol]. Malate transport via proton symport (2 H), periplasmatic, no gene assigned.
- D-Mannose 6-phosphate [extracellular space] ⇌ D-Mannose 6-phosphate [periplasm]. D-Mannose 6-phosphate diffusion extracellular to periplasm, no gene assigned.
- D-Mannose 6-phosphate [periplasm] + 2 phosphate [cytosol] → D-Mannose 6-phosphate [cytosol] + 2 phosphate [periplasm]. Mannose-6-phosphate transport via phosphate antiport, periplasmatic, no gene assigned.
- mannotriose (beta-1,4) [extracellular space] ⇌ mannotriose (beta-1,4) [periplasm]. mannotriose (beta-1,4) diffusion extracellular to periplasm, no gene assigned.
- ATP [cytosol] + H2O [cytosol] + mannotriose (beta-1,4) [periplasm] → ADP [cytosol] + H+ [cytosol] + mannotriose (beta-1,4) [cytosol] + phosphate [cytosol]. mannotriose transport via ABC transporter, periplasmatic, no gene assigned.
- D-Mannose [extracellular space] ⇌ D-Mannose [periplasm]. D-Mannose diffusion extracellular to periplasm, no gene assigned.
- ATP [cytosol] + H2O [cytosol] + D-Mannose [periplasm] → ADP [cytosol] + H+ [cytosol] + D-Mannose [cytosol] + phosphate [cytosol]. mannose transport via ABC transporter, periplasmatic, no gene assigned.
- D-Mannose [periplasm] + Phosphoenolpyruvate [cytosol] → D-Mannose 6-phosphate [cytosol] + Pyruvate [cytosol]. D-mannose transport via PEP:Pyr PTS, periplasmatic, no gene assigned.
- Melibiose [extracellular space] ⇌ Melibiose [periplasm]. Melibiose diffusion extracellular to periplasm, no gene assigned.
- ATP [cytosol] + H2O [cytosol] + Melibiose [periplasm] → ADP [cytosol] + H+ [cytosol] + Melibiose [cytosol] + phosphate [cytosol]. melibiose transport via ABC system (import), periplasmatic, no gene assigned.
- H+ [periplasm] + Melibiose [periplasm] ⇌ H+ [cytosol] + Melibiose [cytosol]. Melibiose transport in via symport, reversible, periplasmatic, no gene assigned.
- methanol [extracellular space] ⇌ methanol [periplasm]. methanol diffusion extracellular to periplasm, no gene assigned.
- methanol [periplasm] ⇌ methanol [cytosol]. Methanol Diffusion, periplasmatic, no gene assigned.
- L-methionyl-L-alanine [extracellular space] ⇌ L-methionyl-L-alanine [periplasm]. L-methionyl-L-alanine diffusion extracellular to periplasm, no gene assigned.
- ATP [cytosol] + H2O [cytosol] + L-methionyl-L-alanine [periplasm] → ADP [cytosol] + H+ [cytosol] + L-methionyl-L-alanine [cytosol] + phosphate [cytosol]. L-methionyl-L-alanine transport via ABC system, periplasmatic, no gene assigned.
- L-methionine-R-sulfoxide [extracellular space] ⇌ L-methionine-R-sulfoxide [periplasm]. L-methionine-R-sulfoxide diffusion extracellular to periplasm, no gene assigned.
- ATP [cytosol] + H2O [cytosol] + L-methionine-R-sulfoxide [periplasm] → ADP [cytosol] + H+ [cytosol] + L-methionine-R-sulfoxide [cytosol] + phosphate [cytosol]. L-methionine R-oxide transport via ABC system, periplasmatic, no gene assigned.
- L-Methionine Sulfoxide [extracellular space] ⇌ L-Methionine Sulfoxide [periplasm]. L-Methionine Sulfoxide diffusion extracellular to periplasm, no gene assigned.
- ATP [cytosol] + H2O [cytosol] + L-Methionine Sulfoxide [periplasm] → ADP [cytosol] + H+ [cytosol] + L-Methionine Sulfoxide [cytosol] + phosphate [cytosol]. L-methionine S-oxide transport via ABC system, periplasmatic, no gene assigned.
- D-Methionine [extracellular space] ⇌ D-Methionine [periplasm]. D-Methionine diffusion extracellular to periplasm, no gene assigned.
- ATP [cytosol] + H2O [cytosol] + D-Methionine [periplasm] → ADP [cytosol] + H+ [cytosol] + D-Methionine [cytosol] + phosphate [cytosol]. D-methionine transport via ABC system, periplasmatic, no gene assigned.
- L-methionine [extracellular space] ⇌ L-methionine [periplasm]. L-methionine diffusion extracellular to periplasm, no gene assigned.
- ATP [cytosol] + H2O [cytosol] + L-methionine [periplasm] → ADP [cytosol] + H+ [cytosol] + L-methionine [cytosol] + phosphate [cytosol]. L-methionine transport via ABC system, periplasmatic, no gene assigned.
- magnesium [extracellular space] ⇌ magnesium [periplasm]. magnesium diffusion extracellular to periplasm, no gene assigned.
- ATP [cytosol] + H2O [cytosol] + magnesium [periplasm] → ADP [cytosol] + H+ [cytosol] + magnesium [cytosol] + phosphate [cytosol]. magnesium transport via ABC system, periplasmatic, no gene assigned.
- magnesium [cytosol] ⇌ magnesium [periplasm]. magnesium transport in/out via permease (no H+), periplasmatic, no gene assigned.
- Menaquinone 8 [cytosol] ⇌ Menaquinone 8 [periplasm]. Menaquinone Secretion/ Uptake (Menaquinone 8), periplasmatic, no gene assigned.
- Menaquinone 8 [extracellular space] ⇌ Menaquinone 8 [periplasm]. Menaquinone 8 diffusion extracellular to periplasm, no gene assigned.
- Mn2+ [extracellular space] ⇌ Mn2+ [periplasm]. Mn2+ diffusion extracellular to periplasm, no gene assigned.
- ATP [cytosol] + H2O [cytosol] + Mn2+ [periplasm] → ADP [cytosol] + H+ [cytosol] + Mn2+ [cytosol] + phosphate [cytosol]. manganese transport via ABC system, periplasmatic, no gene assigned.
- H+ [periplasm] + Mn2+ [periplasm] → H+ [cytosol] + Mn2+ [cytosol]. manganese transport in via proton symport, periplasmatic, no gene assigned.
- D-Mannitol [extracellular space] ⇌ D-Mannitol [periplasm]. D-Mannitol diffusion extracellular to periplasm, no gene assigned.
- D-Mannitol [periplasm] + Phosphoenolpyruvate [cytosol] → D-Mannitol 1-phosphate [cytosol] + Pyruvate [cytosol]. mannitol transport via PEP:Pyr PTS, periplasmatic, no gene assigned.
- Sodium [extracellular space] ⇌ Sodium [periplasm]. Sodium diffusion extracellular to periplasm, no gene assigned.
- H+ [periplasm] + Sodium [cytosol] → H+ [cytosol] + Sodium [periplasm]. sodium transport out via proton antiport, periplasmatic, no gene assigned.
- Nitrosochloramphenicol [extracellular space] ⇌ Nitrosochloramphenicol [periplasm]. Nitrosochloramphenicol diffusion extracellular to periplasm, no gene assigned.
- Ammonium [periplasm] ⇌ Ammonium [cytosol]. Transport of Ammonium ion, periplasmatic, no gene assigned.
- Ammonium [extracellular space] ⇌ Ammonium [periplasm]. Ammonium diffusion extracellular to periplasm, no gene assigned.
- nickel [extracellular space] ⇌ nickel [periplasm]. nickel diffusion extracellular to periplasm, no gene assigned.
- ATP [cytosol] + H2O [cytosol] + nickel [periplasm] → ADP [cytosol] + H+ [cytosol] + nickel [cytosol] + phosphate [cytosol]. nickel transport via ABC system, periplasmatic, no gene assigned.
- NMN [extracellular space] ⇌ NMN [periplasm]. NMN diffusion extracellular to periplasm, no gene assigned.
- NMN [periplasm] → NMN [cytosol]. NMN permease, periplasmatic, no gene assigned.
- Nitrite [extracellular space] ⇌ Nitrite [periplasm]. Nitrite diffusion extracellular to periplasm, no gene assigned.
- H+ [periplasm] + Nitrite [periplasm] → H+ [cytosol] + Nitrite [cytosol]. nitrite transport in via proton symport, irreversible, periplasmatic, no gene assigned.
- Nitrite [cytosol] + Nitrate [periplasm] → Nitrite [periplasm] + Nitrate [cytosol]. nitrate transport in via nitrite antiport, periplasmatic, no gene assigned.
- Nitrate [extracellular space] ⇌ Nitrate [periplasm]. Nitrate diffusion extracellular to periplasm, no gene assigned.
- H+ [periplasm] + Nitrate [periplasm] → H+ [cytosol] + Nitrate [cytosol]. nitrate transport in via proton symport, periplasmatic, no gene assigned.
- Nitrazepam, Benzalin, Neozepam [extracellular space] ⇌ Nitrazepam, Benzalin, Neozepam [periplasm]. Nitrazepam, Benzalin, Neozepam diffusion extracellular to periplasm, no gene assigned.
- O2 [periplasm] → O2 [cytosol]. O2 transport in via diffusion, periplasmatic, no gene assigned.
- O2 [extracellular space] ⇌ O2 [periplasm]. O2 diffusion extracellular to periplasm, no gene assigned.
- Oxaloacetate [extracellular space] ⇌ Oxaloacetate [periplasm]. Oxaloacetate diffusion extracellular to periplasm (EC 5.3.2.2), no gene assigned.
- H+ [periplasm] + Oxaloacetate [periplasm] ⇌ H+ [cytosol] + Oxaloacetate [cytosol]. Oxaloacetate transport in via proton symport reversible, periplasmatic, no gene assigned.
- octadecanoate (n-C18:0) [extracellular space] ⇌ octadecanoate (n-C18:0) [periplasm]. octadecanoate (n-C18:0) diffusion extracellular to periplasm, no gene assigned.
- H+ [periplasm] + octadecanoate (n-C18:0) [periplasm] → H+ [cytosol] + octadecanoate (n-C18:0) [cytosol]. Octadecanoate transport via proton symport, periplasmatic, no gene assigned.
- oxalate(2-) [cytosol] → oxalate(2-) [periplasm]. Oxalate secretion by diffusion, periplasmatic, no gene assigned.
- oxalate(2-) [extracellular space] ⇌ oxalate(2-) [periplasm]. oxalate(2-) diffusion extracellular to periplasm, no gene assigned.
- Lead [extracellular space] ⇌ Lead [periplasm]. Lead diffusion extracellular to periplasm, no gene assigned.
- ATP [cytosol] + H2O [cytosol] + Lead [cytosol] → ADP [cytosol] + H+ [cytosol] + Lead [periplasm] + phosphate [cytosol]. Lead (Pb+2) ABC transporter, periplasmatic, no gene assigned.
- p-Cresol [extracellular space] ⇌ p-Cresol [periplasm]. p-Cresol diffusion extracellular to periplasm, no gene assigned.
- H+ [periplasm] + p-Cresol [periplasm] ⇌ H+ [cytosol] + p-Cresol [cytosol]. p-cresol transport via proton symport, periplasmatic, no gene assigned.
- Protoheme [extracellular space] ⇌ Protoheme [periplasm]. Protoheme diffusion extracellular to periplasm, no gene assigned.
- ATP [cytosol] + H2O [cytosol] + Protoheme [periplasm] → ADP [cytosol] + H+ [cytosol] + Protoheme [cytosol] + phosphate [cytosol]. Heme transport via ABC system, periplasmatic, no gene assigned.
- L-phenylalanine [extracellular space] ⇌ L-phenylalanine [periplasm]. L-phenylalanine diffusion extracellular to periplasm, no gene assigned.
- H+ [periplasm] + L-phenylalanine [periplasm] → H+ [cytosol] + L-phenylalanine [cytosol]. L-phenylalanine transport via proton symport, periplasmatic, no gene assigned.
- L-phenylalanine [periplasm] ⇌ L-phenylalanine [cytosol]. Transport of L-Phenylalanine  via Diffusion, periplasmatic, no gene assigned.
- Pimelate [extracellular space] ⇌ Pimelate [periplasm]. Pimelate diffusion extracellular to periplasm, no gene assigned.
- Pimelate [periplasm] ⇌ Pimelate [cytosol]. pimelate transport via diffusion, reversible, periplasmatic, no gene assigned.
- ATP [cytosol] + H2O [cytosol] + phosphate [periplasm] → ADP [cytosol] + H+ [cytosol] + 2 phosphate [cytosol]. phosphate transport via ABC system, periplasmatic, no gene assigned.
- H+ [periplasm] + phosphate [periplasm] → H+ [cytosol] + phosphate [cytosol]. PIt6b irreversible, periplasmatic, no gene assigned.
- 3 Sodium [periplasm] + phosphate [periplasm] → 3 Sodium [cytosol] + phosphate [cytosol]. PIt7ir, periplasmatic, no gene assigned.
- phosphate [extracellular space] ⇌ phosphate [periplasm]. hydrogenphosphate diffusion extracellular to periplasm, no gene assigned.
- (R)-Pantothenate [extracellular space] ⇌ (R)-Pantothenate [periplasm]. (R)-Pantothenate diffusion extracellular to periplasm, no gene assigned.
- Sodium [periplasm] + (R)-Pantothenate [periplasm] → Sodium [cytosol] + (R)-Pantothenate [cytosol]. Pantothenate sodium symporter, periplasmatic, no gene assigned.
- H+ [cytosol] + Propionate [cytosol] ⇌ H+ [periplasm] + Propionate [periplasm]. Propionate transport via proton symport reversible, periplasmatic, no gene assigned.
- Propionate [extracellular space] ⇌ Propionate [periplasm]. propionate diffusion extracellular to periplasm, no gene assigned.
- H+ [cytosol] + Diphosphate [cytosol] → H+ [periplasm] + Diphosphate [periplasm]. Diphosphate export via proton symport, periplasmatic, no gene assigned.
- Diphosphate [extracellular space] ⇌ Diphosphate [periplasm]. Diphosphate diffusion extracellular to periplasm, no gene assigned.
- Phenylpropanoate [extracellular space] ⇌ Phenylpropanoate [periplasm]. Phenylpropanoate diffusion extracellular to periplasm, no gene assigned.
- H+ [periplasm] + Phenylpropanoate [periplasm] ⇌ H+ [cytosol] + Phenylpropanoate [cytosol]. 3-phenylpropionate transport via proton symport, reversible, periplasmatic, no gene assigned.
- L-proline [extracellular space] ⇌ L-proline [periplasm]. L-proline diffusion extracellular to periplasm, no gene assigned.
- L-proline [periplasm] ⇌ L-proline [cytosol]. Transport of Proline via Pat4, periplasmatic, no gene assigned.
- ATP [cytosol] + H2O [cytosol] + L-proline [periplasm] → ADP [cytosol] + H+ [cytosol] + phosphate [cytosol] + L-proline [cytosol]. L-proline transport via ABC system, periplasmatic, no gene assigned.
- H+ [periplasm] + L-proline [periplasm] → H+ [cytosol] + L-proline [cytosol]. L proline transport in via proton symport, periplasmatic, no gene assigned.
- Sodium [periplasm] + L-proline [periplasm] → Sodium [cytosol] + L-proline [cytosol]. Na+/Proline-L Symporter, periplasmatic, no gene assigned.
- Putrescine [extracellular space] ⇌ Putrescine [periplasm]. Putrescine diffusion extracellular to periplasm, no gene assigned.
- ATP [cytosol] + H2O [cytosol] + Putrescine [periplasm] → ADP [cytosol] + H+ [cytosol] + phosphate [cytosol] + Putrescine [cytosol]. Putrescine-ABC transport, periplasmatic (EC 3.6.3.31), no gene assigned.
- H+ [periplasm] + Putrescine [periplasm] → H+ [cytosol] + Putrescine [cytosol]. putrescine transport in via proton symport, periplasmatic, no gene assigned.
- Pyruvate [extracellular space] ⇌ Pyruvate [periplasm]. pyruvate diffusion extracellular to periplasm, no gene assigned.
- Riboflavin [extracellular space] ⇌ Riboflavin [periplasm]. Riboflavin diffusion extracellular to periplasm, no gene assigned.
- H+ [periplasm] + Riboflavin [periplasm] ⇌ H+ [cytosol] + Riboflavin [cytosol]. riboflavin transport in via proton symport reversible, periplasmatic, no gene assigned.
- D-ribose [extracellular space] ⇌ D-ribose [periplasm]. D-ribose diffusion extracellular to periplasm, no gene assigned.
- ATP [cytosol] + H2O [cytosol] + D-ribose [periplasm] → ADP [cytosol] + H+ [cytosol] + phosphate [cytosol] + D-ribose [cytosol]. D-ribose transport via ABC system, periplasmatic (EC 3.6.3.17), no gene assigned.
- ATP [cytosol] + H2O [cytosol] + D-ribose [cytosol] → ADP [cytosol] + H+ [cytosol] + phosphate [cytosol] + D-ribose [periplasm]. D-ribose transport out via ABC system, periplasmatic, no gene assigned.
- L-Rhamnose [extracellular space] ⇌ L-Rhamnose [periplasm]. L-Rhamnose diffusion extracellular to periplasm, no gene assigned.
- H+ [periplasm] + L-Rhamnose [periplasm] ⇌ H+ [cytosol] + L-Rhamnose [cytosol]. L-rhamnose transport via proton symport, periplasmatic, no gene assigned.
- Salicin [extracellular space] ⇌ Salicin [periplasm]. Salicin diffusion extracellular to periplasm, no gene assigned.
- Phosphoenolpyruvate [cytosol] + Salicin [periplasm] → Pyruvate [cytosol] + Salicin 6-phosphate [cytosol]. salicin transport via PEP:Pyr PTS, periplasmatic, no gene assigned.
- D-glucitol [extracellular space] ⇌ D-glucitol [periplasm]. D-glucitol diffusion extracellular to periplasm, no gene assigned.
- Phosphoenolpyruvate [cytosol] + D-glucitol [periplasm] → Pyruvate [cytosol] + D-Sorbitol 6-phosphate [cytosol]. D sorbitol transport via PEPPyr PTS, periplasmatic, no gene assigned.
- H+ [periplasm] + D-glucitol [periplasm] ⇌ H+ [cytosol] + D-glucitol [cytosol]. D sorbitol transport in via proton symport, periplasmatic, no gene assigned.
- selenite [extracellular space] ⇌ selenite [periplasm]. selenite diffusion extracellular to periplasm, no gene assigned.
- selenate [extracellular space] ⇌ selenate [periplasm]. selenate diffusion extracellular to periplasm, no gene assigned.
- D-serine [extracellular space] ⇌ D-serine [periplasm]. D-serine diffusion extracellular to periplasm, no gene assigned.
- H+ [periplasm] + D-serine [periplasm] ⇌ H+ [cytosol] + D-serine [cytosol]. d_Serine transport via proton symport, periplasmatic, no gene assigned.
- L-serine [extracellular space] ⇌ L-serine [periplasm]. L-serine diffusion extracellular to periplasm, no gene assigned.
- H+ [periplasm] + L-serine [periplasm] → H+ [cytosol] + L-serine [cytosol]. Major Facilitator (Mfs) Tcdb:2.A.18.8.1, periplasmatic, no gene assigned.
- L-serine [periplasm] ⇌ L-serine [cytosol]. Major Facilitator (Mfs) Tcdb:2.A.1.44.1, periplasmatic, no gene assigned.
- Siroheme [extracellular space] ⇌ Siroheme [periplasm]. Siroheme diffusion extracellular to periplasm, no gene assigned.
- ATP [cytosol] + H2O [cytosol] + Siroheme [periplasm] → ADP [cytosol] + H+ [cytosol] + phosphate [cytosol] + Siroheme [cytosol]. Siroheme transport via ABC system, periplasmatic, no gene assigned.
- sulfate [extracellular space] ⇌ sulfate [periplasm]. sulfate diffusion extracellular to periplasm, no gene assigned.
- ATP [cytosol] + H2O [cytosol] + sulfate [periplasm] → ADP [cytosol] + H+ [cytosol] + phosphate [cytosol] + sulfate [cytosol]. sulfate transport via ABC system, periplasmatic (EC 3.6.3.25), no gene assigned.
- Spermidine [extracellular space] ⇌ Spermidine [periplasm]. Spermidine diffusion extracellular to periplasm, no gene assigned.
- ATP [cytosol] + H2O [cytosol] + Spermidine [periplasm] → ADP [cytosol] + H+ [cytosol] + phosphate [cytosol] + Spermidine [cytosol]. spermidine transport via ABC system, periplasmatic (EC 3.6.3.31), no gene assigned.
- Sucrose [extracellular space] ⇌ Sucrose [periplasm]. Sucrose diffusion extracellular to periplasm, no gene assigned.
- Phosphoenolpyruvate [cytosol] + Sucrose [periplasm] → Pyruvate [cytosol] + Sucrose 6-phosphate [cytosol]. sucrose transport via PEP:Pyr PTS, periplasmatic, no gene assigned.
- Thiamin [extracellular space] ⇌ Thiamin [periplasm]. Thiamin diffusion extracellular to periplasm, no gene assigned.
- ATP [cytosol] + H2O [cytosol] + Thiamin [periplasm] → ADP [cytosol] + H+ [cytosol] + phosphate [cytosol] + Thiamin [cytosol]. thiamine transport via ABC system, periplasmatic, no gene assigned.
- L-threonine [extracellular space] ⇌ L-threonine [periplasm]. L-threonine diffusion extracellular to periplasm, no gene assigned.
- H+ [periplasm] + L-threonine [periplasm] ⇌ H+ [cytosol] + L-threonine [cytosol]. L-threonine reversible transport via proton symport, periplasmatic, no gene assigned.
- Trimethylamine N-oxide [extracellular space] ⇌ Trimethylamine N-oxide [periplasm]. Trimethylamine N-oxide diffusion extracellular to periplasm, no gene assigned.
- trimethylamine [extracellular space] ⇌ trimethylamine [periplasm]. trimethylamine diffusion extracellular to periplasm, no gene assigned.
- Trehalose [extracellular space] ⇌ Trehalose [periplasm]. Trehalose diffusion extracellular to periplasm, no gene assigned.
- Phosphoenolpyruvate [cytosol] + Trehalose [periplasm] → Pyruvate [cytosol] + alpha,alpha-Trehalose 6-phosphate [cytosol]. trehalose transport via PEP:Pyr PTS, periplasmatic (EC 2.7.1.69), no gene assigned.
- L-tryptophan [extracellular space] ⇌ L-tryptophan [periplasm]. L-tryptophan diffusion extracellular to periplasm, no gene assigned.
- H+ [periplasm] + L-tryptophan [periplasm] ⇌ H+ [cytosol] + L-tryptophan [cytosol]. L-tryptophan reversible transport via proton symport, periplasmatic, no gene assigned.
- thiosulfate(2-) [extracellular space] ⇌ thiosulfate(2-) [periplasm]. thiosulfate(2-) diffusion extracellular to periplasm, no gene assigned.
- ATP [cytosol] + H2O [cytosol] + thiosulfate(2-) [periplasm] → ADP [cytosol] + H+ [cytosol] + phosphate [cytosol] + thiosulfate(2-) [cytosol]. thiosulfate transport via ABC system, periplasmatic (EC 3.6.3.25), no gene assigned.
- tetradecanoate (n-C14:0) [extracellular space] ⇌ tetradecanoate (n-C14:0) [periplasm]. tetradecanoate (n-C14:0) diffusion extracellular to periplasm, no gene assigned.
- H+ [periplasm] + tetradecanoate (n-C14:0) [periplasm] → H+ [cytosol] + tetradecanoate (n-C14:0) [cytosol]. Tetradecanoate transport via proton symport, periplasmatic, no gene assigned.
- L-tyrosine [extracellular space] ⇌ L-tyrosine [periplasm]. L-tyrosine diffusion extracellular to periplasm, no gene assigned.
- H+ [periplasm] + L-tyrosine [periplasm] ⇌ H+ [cytosol] + L-tyrosine [cytosol]. L-tyrosine reversible transport via proton symport, periplasmatic, no gene assigned.
- uracil [extracellular space] ⇌ uracil [periplasm]. uracil diffusion extracellular to periplasm, no gene assigned.
- H+ [periplasm] + uracil [periplasm] → H+ [cytosol] + uracil [cytosol]. uracil transport in via proton symport, periplasmatic, no gene assigned.
- L-valine [extracellular space] ⇌ L-valine [periplasm]. L-valine diffusion extracellular to periplasm, no gene assigned.
- ATP [cytosol] + H2O [cytosol] + L-valine [periplasm] → ADP [cytosol] + H+ [cytosol] + phosphate [cytosol] + L-valine [cytosol]. L-valine transport via ABC system, periplasmatic, no gene assigned.
- H+ [periplasm] + L-valine [periplasm] ⇌ H+ [cytosol] + L-valine [cytosol]. L-valine reversible transport via proton symport, periplasmatic, no gene assigned.
- Xanthine [extracellular space] ⇌ Xanthine [periplasm]. Xanthine diffusion extracellular to periplasm, no gene assigned.
- H+ [periplasm] + Xanthine [periplasm] → H+ [cytosol] + Xanthine [cytosol]. xanthine transport in via proton symport, periplasmatic, no gene assigned.
- xanthosine [extracellular space] ⇌ xanthosine [periplasm]. xanthosine diffusion extracellular to periplasm, no gene assigned.
- H+ [periplasm] + xanthosine [periplasm] ⇌ H+ [cytosol] + xanthosine [cytosol]. Xanthosine transport via proton symport (periplasm), periplasmatic, no gene assigned.
- aldehydo-D-xylose [extracellular space] ⇌ aldehydo-D-xylose [periplasm]. aldehydo-D-xylose diffusion extracellular to periplasm, no gene assigned.
- ATP [cytosol] + H2O [cytosol] + aldehydo-D-xylose [periplasm] → ADP [cytosol] + H+ [cytosol] + phosphate [cytosol] + aldehydo-D-xylose [cytosol]. D-xylose transport via ABC system, periplasmatic, no gene assigned.
- aldehydo-D-xylose [periplasm] ⇌ aldehydo-D-xylose [cytosol]. D-Xylose Reversible Transport, periplasmatic, no gene assigned.
- Zinc [extracellular space] ⇌ Zinc [periplasm]. Zinc diffusion extracellular to periplasm, no gene assigned.
- ATP [cytosol] + H2O [cytosol] + Zinc [periplasm] → ADP [cytosol] + H+ [cytosol] + phosphate [cytosol] + Zinc [cytosol]. zinc transport via ABC system, periplasmatic (EC 3.6.3.5), no gene assigned.

Subsystem: Transport, periplasmatic